One subsystem of draft (petemeng/metagenomics-best-practices), a genome-scale metabolic model of an organism or community that the file does not name: 5 reactions and 6 genes.
The model file names no subsystems; reactions are grouped by the subsystem or pathway that their identifiers have in BiGG, VMH, KEGG or MetaCyc, so a group may be only a fragment of its pathway.

1. Acetyl CoA C acyltransferase  decanoyl CoA, EC 2.3.1.16
   Acetyl-CoA + Decanoyl CoA <-> 3-Oxododecanoyl-CoA + CoA  (cytosol)

2. Acyl CoA dehydrogenase  2 methylbutnoyl CoA, EC 1.3.99.2
   2 2-Methylbutanoyl-CoA + O2 -> 2 Trans-2-Methylbut-2-enoyl-CoA + 2 H2O  (cytosol)

3. Acyl CoA dehydrogenase  decanoyl CoA, EC 1.3.99.3
   Decanoyl CoA + NAD+ <-> Trans-Dec-2-enoyl-CoA + H+ + NADH  (cytosol)

4. Acyl-CoA dehydrogenase (hexadecanoyl-CoA)
   NAD+ + Palmitoyl-CoA (n-C16:0CoA) <-> H+ + Trans-Hexadec-2-enoyl-CoA + NADH  (cytosol)

5. B-ketoacyl synthetase (n-C14:0), EC 2.3.1.41
   Acetyl-CoA + 17 H+ + 6 Malonyl CoA + 12 NADPH -> 6 CO2 + 7 CoA + 5 H2O + 12 NADP+ + Tetradecanoate (n-C14:0)  (cytosol)
   Genes: (SGB_021__k141_23862_7 and SGB_021__k141_31727_8 and SGB_021__k141_41678_6 and SGB_021__k141_41678_8) or (SGB_021__k141_41678_6 and SGB_021__k141_41678_8 and SGB_021__k141_43557_2 and SGB_021__k141_46679_37)

Subsystem: Lipids